One subsystem of Path2Models BMID000000142737, a genome-scale metabolic model of Corynebacterium pseudotuberculosis 1/06-A: 1 reaction and 1 gene.
The model assigns no subsystems; reactions are grouped by the KEGG pathway of their KEGG reaction, so a group may be only a fragment of its pathway. Arrows are two-way because the pipeline did not curate directions.

1. Linoleoyl-CoA,hydrogen-donor:oxygen oxidoreductase, EC 1.14.19.-, 1.14.19.3
   2 H2O + gamma-linolenate + an oxidized electron acceptor <=> AH2 + linoleate + dioxygen  (intracellular)
   Genes: Cp106_0515

Subsystem: Linoleic acid metabolism